Transport in an organism or community that the file does not name (part 75 of 103)
Subsystem of pcSecKmarx (edkerk/pcSecYeastSpecies), a genome-scale metabolic model of an organism or community that the file does not name. It holds 21455 reactions and 269 genes.
The model file names no subsystems; reactions are grouped by the subsystem or pathway that their identifiers have in BiGG, VMH, KEGG or MetaCyc, so a group may be only a fragment of its pathway.

reaction | equation | compartment | EC | gene rule | PMID
KLMA_70378_OG_M1_Survaliancecplx formation of misfoled protein_Yos9p_Hrd1p_Hrd3p | 8 Ubiquitin for Transfer [cytoplasm] + KLMA_70378_OG_M1_misf_G5 [endoplasmic reticulum] → 8 Ubiquitin [cytoplasm] + KLMA 70378 OG M1 misf G6 [cytoplasm] | several | - | - | -
KLMA 70378 OG M1 ERAD sec Dsk2p Rad23p Png1p Uba1p complex | KLMA 70378 OG M1 misf G6 [cytoplasm] → D-mannose [endoplasmic reticulum] + KLMA 70378 misfolding [cytoplasm] | several | - | - | -
KLMA_80067 Signal peptidase | H2O [cytoplasm] + KLMA 80067 translocate 3 [cytoplasm] → KLMA_80067 [endoplasmic reticulum] + KLMA_80067_sp [endoplasmic reticulum] | several | - | - | -
KLMA 80067 ERAD misfold sec Kar2p complex | 2 H2O[endoplasmic reticulum] + 2 ATP [endoplasmic reticulum] + KLMA_80067 [endoplasmic reticulum] → 2 H+[endoplasmic reticulum] + 2 phosphate [endoplasmic reticulum] + 2 ADP [endoplasmic reticulum] + KLMA_80067_misf [endoplasmic reticulum] | several | - | - | -
KLMA_80067_COPII_TransM_ERGL1B_sec_Sec12p_Sar1p_Sec23p_Sec24p_Bet1p_Bos1p_complex Pre budding complex forming for soluble proteins | H2O[endoplasmic reticulum] + GTP [endoplasmic reticulum] + KLMA_80067 [endoplasmic reticulum] → H+[endoplasmic reticulum] + GDP [endoplasmic reticulum] + phosphate [endoplasmic reticulum] + KLMA_80067_COP_coated [endoplasmic reticulum] | several | - | - | -
KLMA_80067_COPII_common_ERGLA_Sec12p_Sar1p_Sec23p_Sec24p_Erv29p COPII formation | KLMA_80067_COP_coated [endoplasmic reticulum] → KLMA 80067 COP coated [cytoplasm] | several | - | - | -
KLMA_80067_COPII_common_ERGLA_Ypt1p_Uso1p_bug1p_Bet3p_Bet5p_Trs20p_Trs23p_Trs31p_Trs33p COPII fusion | H2O [cytoplasm] + GTP [cytoplasm] + KLMA 80067 COP coated [cytoplasm] → H+ [cytoplasm] + phosphate [cytoplasm] + GDP [cytoplasm] + KLMA_80067[Golgi] [Golgi] | several | - | - | -
KLMA_80067_export sp to cytosol | KLMA_80067_sp [endoplasmic reticulum] → KLMA 80067 sp [cytoplasm] | several | - | - | -
KLMA_80067_ERADM_sec_Sbh1p_Sss1p_Ssh1p_Cdc48p_Ubx2p_Ufd1p_Npl4p_complex | 8 Ubiquitin for Transfer [cytoplasm] + KLMA_80067_misf_G5 [endoplasmic reticulum] → 8 Ubiquitin [cytoplasm] + KLMA 80067 misf G6 [cytoplasm] | several | - | - | -
KLMA 80067 mature GLER COPI formation Arf1p Gea1p Gea2p Rer1p Erd2p Cop1p Sec26p Sec27p Sec21p Ret2p Sec28p Ret3p | 2 H2O [cytoplasm] + 2 GTP [cytoplasm] + KLMA 80067 mature[Golgi] [Golgi] → 2 H+ [cytoplasm] + 2 phosphate [cytoplasm] + 2 GDP [cytoplasm] + KLMA 80067 mature COPI G1 [cytoplasm] | several | - | - | -
KLMA 80067 mature GLER COPI uncoating and fission Rer1p Ret2p Cop1p Sec27p Sec21p Bet1p | KLMA 80067 mature COPI G1 [cytoplasm] → KLMA_80067_mature [endoplasmic reticulum] | several | - | - | -
KLMA_80067_mature_GLER3_final demand | KLMA_80067_mature [endoplasmic reticulum] → KLMA_80067_folding [endoplasmic reticulum membrane] | several | - | - | -
KLMA_80182_Post_translation_PSTA_sec_BIP_NEFS_complex | 8 ATP [cytoplasm] + 8 H2O [cytoplasm] + KLMA 80182 translocate 3 [cytoplasm] → 8 H+ [cytoplasm] + 8 ADP [cytoplasm] + 8 phosphate [cytoplasm] + KLMA_80182 [endoplasmic reticulum] | several | - | - | -
KLMA 80182 ERAD misfold sec Kar2p complex | 8 H2O[endoplasmic reticulum] + 8 ATP [endoplasmic reticulum] + KLMA_80182 [endoplasmic reticulum] → 8 H+[endoplasmic reticulum] + 8 phosphate [endoplasmic reticulum] + 8 ADP [endoplasmic reticulum] + KLMA_80182_misf [endoplasmic reticulum] | several | - | - | -
KLMA_80182_COPII_TransM_ERGL1B_sec_Sec12p_Sar1p_Sec23p_Sec24p_Bet1p_Bos1p_complex Pre budding complex forming for soluble proteins | H2O[endoplasmic reticulum] + GTP [endoplasmic reticulum] + KLMA_80182 [endoplasmic reticulum] → H+[endoplasmic reticulum] + GDP [endoplasmic reticulum] + phosphate [endoplasmic reticulum] + KLMA_80182_COP_coated [endoplasmic reticulum] | several | - | - | -
KLMA_80182_COPII_common_ERGLA_Sec12p_Sar1p_Sec23p_Sec24p_Erv29p COPII formation | KLMA_80182_COP_coated [endoplasmic reticulum] → KLMA 80182 COP coated [cytoplasm] | several | - | - | -
KLMA_80182_COPII_common_ERGLA_Ypt1p_Uso1p_bug1p_Bet3p_Bet5p_Trs20p_Trs23p_Trs31p_Trs33p COPII fusion | H2O [cytoplasm] + GTP [cytoplasm] + KLMA 80182 COP coated [cytoplasm] → H+ [cytoplasm] + phosphate [cytoplasm] + GDP [cytoplasm] + KLMA_80182[Golgi] [Golgi] | several | - | - | -
KLMA_80182_Survaliancecplx formation of misfoled protein_Yos9p_Hrd1p_Hrd3p | 8 Ubiquitin for Transfer [cytoplasm] + KLMA_80182_misf_G5 [endoplasmic reticulum] → 8 Ubiquitin [cytoplasm] + KLMA 80182 misf G6 [cytoplasm] | several | - | - | -
KLMA 80182 mature LDSV Arf1p Sec3p Sec5p Sec6p Sec8p Sec10p Sec15p Exo70p Exo84p Sec4p Chc1p Clc1p | H2O [cytoplasm] + GTP [cytoplasm] + KLMA 80182 mature[Golgi] [Golgi] → H+ [cytoplasm] + phosphate [cytoplasm] + GDP [cytoplasm] + KLMA_80182_folding [cell envelope] | several | - | - | -
KLMA_80362 Signal peptidase | H2O [cytoplasm] + KLMA 80362 translocate 3 [cytoplasm] → KLMA_80362 [endoplasmic reticulum] + KLMA_80362_sp [endoplasmic reticulum] | several | - | - | -
KLMA_80362_export sp to cytosol | KLMA_80362_sp [endoplasmic reticulum] → KLMA 80362 sp [cytoplasm] | several | - | - | -
KLMA 80362 GPI G6 ERADM sec Sbh1p Sss1p Ssh1p Cdc48p Ubx2p Ufd1p Npl4p complex | 8 Ubiquitin for Transfer [cytoplasm] + KLMA_80362_GPI_G6_misf_G5 [endoplasmic reticulum] → 8 Ubiquitin [cytoplasm] + KLMA 80362 GPI G6 misf G6 [cytoplasm] | several | - | - | -
KLMA 80362 GPI G6 mature GLER COPI formation Arf1p Gea1p Gea2p Rer1p Erd2p Cop1p Sec26p Sec27p Sec21p Ret2p Sec28p Ret3p | 2 H2O [cytoplasm] + 2 GTP [cytoplasm] + KLMA 80362 GPI G6 mature[Golgi] [Golgi] → 2 H+ [cytoplasm] + 2 phosphate [cytoplasm] + 2 GDP [cytoplasm] + KLMA 80362 GPI G6 mature COPI G1 [cytoplasm] | several | - | - | -
KLMA 80362 GPI G6 mature GLER COPI uncoating and fission Rer1p Ret2p Cop1p Sec27p Sec21p Bet1p | KLMA 80362 GPI G6 mature COPI G1 [cytoplasm] → KLMA_80362_mature [endoplasmic reticulum] | several | - | - | -
Importing KLMA_10022 into n | KLMA 10022 peptide [cytoplasm] → KLMA 10022 peptide [nucleus] | several | - | - | -
export KLMA_10022 subunit from n | KLMA 10022 subunit [nucleus] → KLMA 10022 subunit [cytoplasm] | several | - | - | -
Importing KLMA_10031 into n | KLMA 10031 peptide [cytoplasm] → KLMA 10031 peptide [nucleus] | several | - | - | -
export KLMA_10031 subunit from n | KLMA 10031 subunit [nucleus] → KLMA 10031 subunit [cytoplasm] | several | - | - | -
KLMA_10063 Signal peptidase | H2O [cytoplasm] + KLMA 10063 translocate 3 [cytoplasm] → KLMA_10063 [endoplasmic reticulum] + KLMA_10063_sp [endoplasmic reticulum] | several | - | - | -
KLMA_10063_ERNG_NG_OSTC_complex ER N-glycosylation | 2 Glucose(3)Mannose(9)GlucoseNAc(2)-PP-dolichol [endoplasmic reticulum] + KLMA_10063 [endoplasmic reticulum] → 2 dolichyl phosphate[endoplasmic reticulum] + KLMA_10063_G3M9 [endoplasmic reticulum] | several | - | - | -
KLMA_10063_ERNG_FLI_NG_Cwh41p_complex ER Glycan trimming I | 2 H2O[endoplasmic reticulum] + KLMA_10063_G3M9 [endoplasmic reticulum] → 2 D-glucose[endoplasmic reticulum] + KLMA_10063_G2M9 [endoplasmic reticulum] | several | - | - | -
KLMA_10063_ERNG_FLII_NG_Rot2p_complex ER Glycan trimming II | 2 H2O[endoplasmic reticulum] + KLMA_10063_G2M9 [endoplasmic reticulum] → 2 D-glucose[endoplasmic reticulum] + KLMA_10063_G1M9 [endoplasmic reticulum] | several | - | - | -
KLMA_10063_ERNG_FLIII_NG_Rot2p_complex ER Glycan trimming III | 2 H2O[endoplasmic reticulum] + KLMA_10063_G1M9 [endoplasmic reticulum] → 2 D-glucose[endoplasmic reticulum] + KLMA_10063_M9 [endoplasmic reticulum] | several | - | - | -
KLMA_10063_ERNG_FLIV_NG_Mns1p_complex ER demanosylation I | 2 H2O[endoplasmic reticulum] + KLMA_10063_M9 [endoplasmic reticulum] → 2 D-mannose [endoplasmic reticulum] + KLMA_10063_M8 [endoplasmic reticulum] | several | - | - | -
KLMA_10063_M8_COPII_TransM_ERGL1B_sec_Sec12p_Sar1p_Sec23p_Sec24p_Bet1p_Bos1p_complex Pre budding complex forming for soluble proteins | H2O[endoplasmic reticulum] + GTP [endoplasmic reticulum] + KLMA_10063_M8 [endoplasmic reticulum] → H+[endoplasmic reticulum] + GDP [endoplasmic reticulum] + phosphate [endoplasmic reticulum] + KLMA_10063_M8_COP_coated [endoplasmic reticulum] | several | - | - | -
KLMA_10063_M8_COPII_common_ERGLA_Sec12p_Sar1p_Sec23p_Sec24p_Erv29p COPII formation | KLMA_10063_M8_COP_coated [endoplasmic reticulum] → KLMA 10063 M8 COP coated [cytoplasm] | several | - | - | -
KLMA_10063_M8_COPII_common_ERGLA_Ypt1p_Uso1p_bug1p_Bet3p_Bet5p_Trs20p_Trs23p_Trs31p_Trs33p COPII fusion | H2O [cytoplasm] + GTP [cytoplasm] + KLMA 10063 M8 COP coated [cytoplasm] → H+ [cytoplasm] + phosphate [cytoplasm] + GDP [cytoplasm] + KLMA 10063 M8[Golgi] [Golgi] | several | - | - | -
KLMA 10063 M9 ERAD misfold sec Kar2p complex | 8 H2O[endoplasmic reticulum] + 8 ATP [endoplasmic reticulum] + KLMA_10063_M9 [endoplasmic reticulum] → 8 H+[endoplasmic reticulum] + 8 phosphate [endoplasmic reticulum] + 8 ADP [endoplasmic reticulum] + KLMA_10063_M9_misf [endoplasmic reticulum] | several | - | - | -
KLMA_10063_export sp to cytosol | KLMA_10063_sp [endoplasmic reticulum] → KLMA 10063 sp [cytoplasm] | several | - | - | -
KLMA_10063_M9_Survaliancecplx formation of misfoled protein_Yos9p_Hrd1p_Hrd3p | 8 Ubiquitin for Transfer [cytoplasm] + KLMA_10063_M9_misf_G5 [endoplasmic reticulum] → 8 Ubiquitin [cytoplasm] + KLMA 10063 M9 misf G6 [cytoplasm] | several | - | - | -
KLMA 10063 M9 ERAD sec Dsk2p Rad23p Png1p Uba1p complex | KLMA 10063 M9 misf G6 [cytoplasm] → 4 N-acetyl-alpha-D-glucosamine 1-phosphate [cytoplasm] + 14 D-mannose [endoplasmic reticulum] + KLMA 10063 misfolding [cytoplasm] | several | - | - | -
KLMA 10063 M8 GNG G4 mature transportFromGolgiToOthercompartment | KLMA 10063 M8 GNG G4 mature[Golgi] [Golgi] → KLMA 10063 folding [nucleus] | several | - | - | -
Importing KLMA_10085 into n | KLMA 10085 peptide [cytoplasm] → KLMA 10085 peptide [nucleus] | several | - | - | -
export KLMA_10085 subunit from n | KLMA 10085 subunit [nucleus] → KLMA 10085 subunit [cytoplasm] | several | - | - | -
Importing KLMA_10209 into n | KLMA 10209 peptide [cytoplasm] → KLMA 10209 peptide [nucleus] | several | - | - | -
export KLMA_10209 subunit from n | KLMA 10209 subunit [nucleus] → KLMA 10209 subunit [cytoplasm] | several | - | - | -
Importing KLMA_10262 into n | KLMA 10262 peptide [cytoplasm] → KLMA 10262 peptide [nucleus] | several | - | - | -
export KLMA_10262 subunit from n | KLMA 10262 subunit [nucleus] → KLMA 10262 subunit [cytoplasm] | several | - | - | -
Importing KLMA_10302 into n | KLMA 10302 peptide [cytoplasm] → KLMA 10302 peptide [nucleus] | several | - | - | -
export KLMA_10302 subunit from n | KLMA 10302 subunit [nucleus] → KLMA 10302 subunit [cytoplasm] | several | - | - | -
Importing KLMA_10334 into n | KLMA 10334 peptide [cytoplasm] → KLMA 10334 peptide [nucleus] | several | - | - | -
export KLMA_10334 subunit from n | KLMA 10334 subunit [nucleus] → KLMA 10334 subunit [cytoplasm] | several | - | - | -
Importing KLMA_10349 into n | KLMA 10349 peptide [cytoplasm] → KLMA 10349 peptide [nucleus] | several | - | - | -
export KLMA_10349 subunit from n | KLMA 10349 subunit [nucleus] → KLMA 10349 subunit [cytoplasm] | several | - | - | -
Importing KLMA_10388 into n | KLMA 10388 peptide [cytoplasm] → KLMA 10388 peptide [nucleus] | several | - | - | -
export KLMA_10388 subunit from n | KLMA 10388 subunit [nucleus] → KLMA 10388 subunit [cytoplasm] | several | - | - | -
Importing KLMA_10405 into n | KLMA 10405 peptide [cytoplasm] → KLMA 10405 peptide [nucleus] | several | - | - | -
export KLMA_10405 subunit from n | KLMA 10405 subunit [nucleus] → KLMA 10405 subunit [cytoplasm] | several | - | - | -
Importing KLMA_10418 into n | KLMA 10418 peptide [cytoplasm] → KLMA 10418 peptide [nucleus] | several | - | - | -
export KLMA_10418 subunit from n | KLMA 10418 subunit [nucleus] → KLMA 10418 subunit [cytoplasm] | several | - | - | -
Importing KLMA_10484 into n | KLMA 10484 peptide [cytoplasm] → KLMA 10484 peptide [nucleus] | several | - | - | -
export KLMA_10484 subunit from n | KLMA 10484 subunit [nucleus] → KLMA 10484 subunit [cytoplasm] | several | - | - | -
KLMA_10595_Post_translation_PSTA_sec_BIP_NEFS_complex | 6 ATP [cytoplasm] + 6 H2O [cytoplasm] + KLMA 10595 translocate 3 [cytoplasm] → 6 H+ [cytoplasm] + 6 ADP [cytoplasm] + 6 phosphate [cytoplasm] + KLMA_10595 [endoplasmic reticulum] | several | - | - | -
KLMA 10595 ERAD misfold sec Kar2p complex | 6 H2O[endoplasmic reticulum] + 6 ATP [endoplasmic reticulum] + KLMA_10595 [endoplasmic reticulum] → 6 H+[endoplasmic reticulum] + 6 phosphate [endoplasmic reticulum] + 6 ADP [endoplasmic reticulum] + KLMA_10595_misf [endoplasmic reticulum] | several | - | - | -
KLMA_10595_s_COPII_normal_ERGL1A_sec_Sec12p_Sar1p_Sec23p_Sec24p_Erv29p_Bet1p_Bos1p_complex Pre budding complex forming for soluble proteins | H2O[endoplasmic reticulum] + GTP [endoplasmic reticulum] + KLMA_10595 [endoplasmic reticulum] → H+[endoplasmic reticulum] + GDP [endoplasmic reticulum] + phosphate [endoplasmic reticulum] + KLMA_10595_COP_coated [endoplasmic reticulum] | several | - | - | -
KLMA_10595_COPII_common_ERGLA_Sec12p_Sar1p_Sec23p_Sec24p_Erv29p COPII formation | KLMA_10595_COP_coated [endoplasmic reticulum] → KLMA 10595 COP coated [cytoplasm] | several | - | - | -
KLMA_10595_COPII_common_ERGLA_Ypt1p_Uso1p_bug1p_Bet3p_Bet5p_Trs20p_Trs23p_Trs31p_Trs33p COPII fusion | H2O [cytoplasm] + GTP [cytoplasm] + KLMA 10595 COP coated [cytoplasm] → H+ [cytoplasm] + phosphate [cytoplasm] + GDP [cytoplasm] + KLMA_10595[Golgi] [Golgi] | several | - | - | -
KLMA_10595_Survaliancecplx formation of misfoled protein_Yos9p_Hrd1p_Hrd3p | 8 Ubiquitin for Transfer [cytoplasm] + KLMA_10595_misf_G5 [endoplasmic reticulum] → 8 Ubiquitin [cytoplasm] + KLMA 10595 misf G6 [cytoplasm] | several | - | - | -
KLMA 10595 mature transportFromGolgiToOthercompartment | KLMA 10595 mature[Golgi] [Golgi] → KLMA 10595 folding [cytoplasm] | several | - | - | -
Importing KLMA_10721 into n | KLMA 10721 peptide [cytoplasm] → KLMA 10721 peptide [nucleus] | several | - | - | -
export KLMA_10721 subunit from n | KLMA 10721 subunit [nucleus] → KLMA 10721 subunit [cytoplasm] | several | - | - | -
Importing KLMA_10791 into n | KLMA 10791 peptide [cytoplasm] → KLMA 10791 peptide [nucleus] | several | - | - | -
export KLMA_10791 subunit from n | KLMA 10791 subunit [nucleus] → KLMA 10791 subunit [cytoplasm] | several | - | - | -
Importing KLMA_20051 into n | KLMA 20051 peptide [cytoplasm] → KLMA 20051 peptide [nucleus] | several | - | - | -
export KLMA_20051 subunit from n | KLMA 20051 subunit [nucleus] → KLMA 20051 subunit [cytoplasm] | several | - | - | -
Importing KLMA_20126 into n | KLMA 20126 peptide [cytoplasm] → KLMA 20126 peptide [nucleus] | several | - | - | -
export KLMA_20126 subunit from n | KLMA 20126 subunit [nucleus] → KLMA 20126 subunit [cytoplasm] | several | - | - | -
Importing KLMA_20128 into n | KLMA 20128 peptide [cytoplasm] → KLMA 20128 peptide [nucleus] | several | - | - | -
export KLMA_20128 subunit from n | KLMA 20128 subunit [nucleus] → KLMA 20128 subunit [cytoplasm] | several | - | - | -
Importing KLMA_20139 into n | KLMA 20139 peptide [cytoplasm] → KLMA 20139 peptide [nucleus] | several | - | - | -
export KLMA_20139 subunit from n | KLMA 20139 subunit [nucleus] → KLMA 20139 subunit [cytoplasm] | several | - | - | -
Importing KLMA_20147 into n | KLMA 20147 peptide [cytoplasm] → KLMA 20147 peptide [nucleus] | several | - | - | -
export KLMA_20147 subunit from n | KLMA 20147 subunit [nucleus] → KLMA 20147 subunit [cytoplasm] | several | - | - | -
Importing KLMA_20159 into n | KLMA 20159 peptide [cytoplasm] → KLMA 20159 peptide [nucleus] | several | - | - | -
export KLMA_20159 subunit from n | KLMA 20159 subunit [nucleus] → KLMA 20159 subunit [cytoplasm] | several | - | - | -
Importing KLMA_20173 into n | KLMA 20173 peptide [cytoplasm] → KLMA 20173 peptide [nucleus] | several | - | - | -
export KLMA_20173 subunit from n | KLMA 20173 subunit [nucleus] → KLMA 20173 subunit [cytoplasm] | several | - | - | -
Importing KLMA_20192 into n | KLMA 20192 peptide [cytoplasm] → KLMA 20192 peptide [nucleus] | several | - | - | -
export KLMA_20192 subunit from n | KLMA 20192 subunit [nucleus] → KLMA 20192 subunit [cytoplasm] | several | - | - | -
Importing KLMA_20233 into n | KLMA 20233 peptide [cytoplasm] → KLMA 20233 peptide [nucleus] | several | - | - | -
export KLMA_20233 subunit from n | KLMA 20233 subunit [nucleus] → KLMA 20233 subunit [cytoplasm] | several | - | - | -
Importing KLMA_20302 into n | KLMA 20302 peptide [cytoplasm] → KLMA 20302 peptide [nucleus] | several | - | - | -
export KLMA_20302 subunit from n | KLMA 20302 subunit [nucleus] → KLMA 20302 subunit [cytoplasm] | several | - | - | -
Importing KLMA_20320 into n | KLMA 20320 peptide [cytoplasm] → KLMA 20320 peptide [nucleus] | several | - | - | -
export KLMA_20320 subunit from n | KLMA 20320 subunit [nucleus] → KLMA 20320 subunit [cytoplasm] | several | - | - | -
Importing KLMA_20359 into n | KLMA 20359 peptide [cytoplasm] → KLMA 20359 peptide [nucleus] | several | - | - | -
export KLMA_20359 subunit from n | KLMA 20359 subunit [nucleus] → KLMA 20359 subunit [cytoplasm] | several | - | - | -
Importing KLMA_20373 into n | KLMA 20373 peptide [cytoplasm] → KLMA 20373 peptide [nucleus] | several | - | - | -
export KLMA_20373 subunit from n | KLMA 20373 subunit [nucleus] → KLMA 20373 subunit [cytoplasm] | several | - | - | -
Importing KLMA_20398 into n | KLMA 20398 peptide [cytoplasm] → KLMA 20398 peptide [nucleus] | several | - | - | -
export KLMA_20398 subunit from n | KLMA 20398 subunit [nucleus] → KLMA 20398 subunit [cytoplasm] | several | - | - | -
Importing KLMA_20411 into n | KLMA 20411 peptide [cytoplasm] → KLMA 20411 peptide [nucleus] | several | - | - | -
export KLMA_20411 subunit from n | KLMA 20411 subunit [nucleus] → KLMA 20411 subunit [cytoplasm] | several | - | - | -
Importing KLMA_20437 into n | KLMA 20437 peptide [cytoplasm] → KLMA 20437 peptide [nucleus] | several | - | - | -
export KLMA_20437 subunit from n | KLMA 20437 subunit [nucleus] → KLMA 20437 subunit [cytoplasm] | several | - | - | -
Importing KLMA_20443 into n | KLMA 20443 peptide [cytoplasm] → KLMA 20443 peptide [nucleus] | several | - | - | -
export KLMA_20443 subunit from n | KLMA 20443 subunit [nucleus] → KLMA 20443 subunit [cytoplasm] | several | - | - | -
Importing KLMA_20478 into n | KLMA 20478 peptide [cytoplasm] → KLMA 20478 peptide [nucleus] | several | - | - | -
export KLMA_20478 subunit from n | KLMA 20478 subunit [nucleus] → KLMA 20478 subunit [cytoplasm] | several | - | - | -
Importing KLMA_20508 into n | KLMA 20508 peptide [cytoplasm] → KLMA 20508 peptide [nucleus] | several | - | - | -
export KLMA_20508 subunit from n | KLMA 20508 subunit [nucleus] → KLMA 20508 subunit [cytoplasm] | several | - | - | -
Importing KLMA_20630 into n | KLMA 20630 peptide [cytoplasm] → KLMA 20630 peptide [nucleus] | several | - | - | -
export KLMA_20630 subunit from n | KLMA 20630 subunit [nucleus] → KLMA 20630 subunit [cytoplasm] | several | - | - | -
Importing KLMA_20662 into n | KLMA 20662 peptide [cytoplasm] → KLMA 20662 peptide [nucleus] | several | - | - | -
export KLMA_20662 subunit from n | KLMA 20662 subunit [nucleus] → KLMA 20662 subunit [cytoplasm] | several | - | - | -
Importing KLMA_20682 into n | KLMA 20682 peptide [cytoplasm] → KLMA 20682 peptide [nucleus] | several | - | - | -
export KLMA_20682 subunit from n | KLMA 20682 subunit [nucleus] → KLMA 20682 subunit [cytoplasm] | several | - | - | -
Importing KLMA_20683 into n | KLMA 20683 peptide [cytoplasm] → KLMA 20683 peptide [nucleus] | several | - | - | -
export KLMA_20683 subunit from n | KLMA 20683 subunit [nucleus] → KLMA 20683 subunit [cytoplasm] | several | - | - | -
Importing KLMA_20693 into n | KLMA 20693 peptide [cytoplasm] → KLMA 20693 peptide [nucleus] | several | - | - | -
export KLMA_20693 subunit from n | KLMA 20693 subunit [nucleus] → KLMA 20693 subunit [cytoplasm] | several | - | - | -
Importing KLMA_20738 into n | KLMA 20738 peptide [cytoplasm] → KLMA 20738 peptide [nucleus] | several | - | - | -
export KLMA_20738 subunit from n | KLMA 20738 subunit [nucleus] → KLMA 20738 subunit [cytoplasm] | several | - | - | -
Importing KLMA_20739 into n | KLMA 20739 peptide [cytoplasm] → KLMA 20739 peptide [nucleus] | several | - | - | -
export KLMA_20739 subunit from n | KLMA 20739 subunit [nucleus] → KLMA 20739 subunit [cytoplasm] | several | - | - | -
Importing KLMA_30083 into n | KLMA 30083 peptide [cytoplasm] → KLMA 30083 peptide [nucleus] | several | - | - | -
export KLMA_30083 subunit from n | KLMA 30083 subunit [nucleus] → KLMA 30083 subunit [cytoplasm] | several | - | - | -
KLMA_30116_Post_translation_PSTB_sec_Get1_Get2_complex | KLMA 30116 translocate 2 [cytoplasm] → KLMA_30116 [endoplasmic reticulum] | several | - | - | -
KLMA_30116_GPI_G6_M9_Survaliancecplx formation of misfoled protein_Yos9p_Hrd1p_Hrd3p | 8 Ubiquitin for Transfer [cytoplasm] + KLMA_30116_GPI_G6_M9_misf_G5 [endoplasmic reticulum] → 8 Ubiquitin [cytoplasm] + KLMA 30116 GPI G6 M9 misf G6 [cytoplasm] | several | - | - | -
KLMA 30116 GPI G6 M9 ERAD sec Dsk2p Rad23p Png1p Uba1p complex | KLMA 30116 GPI G6 M9 misf G6 [cytoplasm] → 2 N-acetyl-alpha-D-glucosamine 1-phosphate [cytoplasm] + 7 D-mannose [endoplasmic reticulum] + KLMA 30116 misfolding [cytoplasm] | several | - | - | -
KLMA 30116 GPI G6 M8 GNG G4 mature transportFromGolgiToOthercompartment | KLMA 30116 GPI G6 M8 GNG G4 mature[Golgi] [Golgi] → KLMA 30116 folding [cytoplasm] | several | - | - | -
Importing KLMA_30128 into n | KLMA 30128 peptide [cytoplasm] → KLMA 30128 peptide [nucleus] | several | - | - | -
export KLMA_30128 subunit from n | KLMA 30128 subunit [nucleus] → KLMA 30128 subunit [cytoplasm] | several | - | - | -
Importing KLMA_30190 into n | KLMA 30190 peptide [cytoplasm] → KLMA 30190 peptide [nucleus] | several | - | - | -
export KLMA_30190 subunit from n | KLMA 30190 subunit [nucleus] → KLMA 30190 subunit [cytoplasm] | several | - | - | -
Importing KLMA_30222 into n | KLMA 30222 peptide [cytoplasm] → KLMA 30222 peptide [nucleus] | several | - | - | -
export KLMA_30222 subunit from n | KLMA 30222 subunit [nucleus] → KLMA 30222 subunit [cytoplasm] | several | - | - | -
Importing KLMA_30229 into n | KLMA 30229 peptide [cytoplasm] → KLMA 30229 peptide [nucleus] | several | - | - | -
export KLMA_30229 subunit from n | KLMA 30229 subunit [nucleus] → KLMA 30229 subunit [cytoplasm] | several | - | - | -
Importing KLMA_30307 into n | KLMA 30307 peptide [cytoplasm] → KLMA 30307 peptide [nucleus] | several | - | - | -
export KLMA_30307 subunit from n | KLMA 30307 subunit [nucleus] → KLMA 30307 subunit [cytoplasm] | several | - | - | -
Importing KLMA_30382 into n | KLMA 30382 peptide [cytoplasm] → KLMA 30382 peptide [nucleus] | several | - | - | -
export KLMA_30382 subunit from n | KLMA 30382 subunit [nucleus] → KLMA 30382 subunit [cytoplasm] | several | - | - | -
Importing KLMA_30393 into n | KLMA 30393 peptide [cytoplasm] → KLMA 30393 peptide [nucleus] | several | - | - | -
export KLMA_30393 subunit from n | KLMA 30393 subunit [nucleus] → KLMA 30393 subunit [cytoplasm] | several | - | - | -
Importing KLMA_30479 into n | KLMA 30479 peptide [cytoplasm] → KLMA 30479 peptide [nucleus] | several | - | - | -
export KLMA_30479 subunit from n | KLMA 30479 subunit [nucleus] → KLMA 30479 subunit [cytoplasm] | several | - | - | -
Importing KLMA_30507 into n | KLMA 30507 peptide [cytoplasm] → KLMA 30507 peptide [nucleus] | several | - | - | -
export KLMA_30507 subunit from n | KLMA 30507 subunit [nucleus] → KLMA 30507 subunit [cytoplasm] | several | - | - | -
Importing KLMA_30511 into n | KLMA 30511 peptide [cytoplasm] → KLMA 30511 peptide [nucleus] | several | - | - | -
export KLMA_30511 subunit from n | KLMA 30511 subunit [nucleus] → KLMA 30511 subunit [cytoplasm] | several | - | - | -
Importing KLMA_30548 into n | KLMA 30548 peptide [cytoplasm] → KLMA 30548 peptide [nucleus] | several | - | - | -
export KLMA_30548 subunit from n | KLMA 30548 subunit [nucleus] → KLMA 30548 subunit [cytoplasm] | several | - | - | -
Importing KLMA_30549 into n | KLMA 30549 peptide [cytoplasm] → KLMA 30549 peptide [nucleus] | several | - | - | -
export KLMA_30549 subunit from n | KLMA 30549 subunit [nucleus] → KLMA 30549 subunit [cytoplasm] | several | - | - | -
Importing KLMA_30656 into n | KLMA 30656 peptide [cytoplasm] → KLMA 30656 peptide [nucleus] | several | - | - | -
export KLMA_30656 subunit from n | KLMA 30656 subunit [nucleus] → KLMA 30656 subunit [cytoplasm] | several | - | - | -
Importing KLMA_40011 into n | KLMA 40011 peptide [cytoplasm] → KLMA 40011 peptide [nucleus] | several | - | - | -
export KLMA_40011 subunit from n | KLMA 40011 subunit [nucleus] → KLMA 40011 subunit [cytoplasm] | several | - | - | -
Importing KLMA_40012 into n | KLMA 40012 peptide [cytoplasm] → KLMA 40012 peptide [nucleus] | several | - | - | -
export KLMA_40012 subunit from n | KLMA 40012 subunit [nucleus] → KLMA 40012 subunit [cytoplasm] | several | - | - | -
Importing KLMA_40072 into n | KLMA 40072 peptide [cytoplasm] → KLMA 40072 peptide [nucleus] | several | - | - | -
export KLMA_40072 subunit from n | KLMA 40072 subunit [nucleus] → KLMA 40072 subunit [cytoplasm] | several | - | - | -
Importing KLMA_40168 into n | KLMA 40168 peptide [cytoplasm] → KLMA 40168 peptide [nucleus] | several | - | - | -
export KLMA_40168 subunit from n | KLMA 40168 subunit [nucleus] → KLMA 40168 subunit [cytoplasm] | several | - | - | -
Importing KLMA_40228 into n | KLMA 40228 peptide [cytoplasm] → KLMA 40228 peptide [nucleus] | several | - | - | -
export KLMA_40228 subunit from n | KLMA 40228 subunit [nucleus] → KLMA 40228 subunit [cytoplasm] | several | - | - | -
Importing KLMA_40243 into n | KLMA 40243 peptide [cytoplasm] → KLMA 40243 peptide [nucleus] | several | - | - | -
export KLMA_40243 subunit from n | KLMA 40243 subunit [nucleus] → KLMA 40243 subunit [cytoplasm] | several | - | - | -
Importing KLMA_40251 into n | KLMA 40251 peptide [cytoplasm] → KLMA 40251 peptide [nucleus] | several | - | - | -
export KLMA_40251 subunit from n | KLMA 40251 subunit [nucleus] → KLMA 40251 subunit [cytoplasm] | several | - | - | -
Importing KLMA_40302 into n | KLMA 40302 peptide [cytoplasm] → KLMA 40302 peptide [nucleus] | several | - | - | -
export KLMA_40302 subunit from n | KLMA 40302 subunit [nucleus] → KLMA 40302 subunit [cytoplasm] | several | - | - | -
Importing KLMA_40328 into n | KLMA 40328 peptide [cytoplasm] → KLMA 40328 peptide [nucleus] | several | - | - | -
export KLMA_40328 subunit from n | KLMA 40328 subunit [nucleus] → KLMA 40328 subunit [cytoplasm] | several | - | - | -
Importing KLMA_40369 into n | KLMA 40369 peptide [cytoplasm] → KLMA 40369 peptide [nucleus] | several | - | - | -
export KLMA_40369 subunit from n | KLMA 40369 subunit [nucleus] → KLMA 40369 subunit [cytoplasm] | several | - | - | -
Importing KLMA_40375 into n | KLMA 40375 peptide [cytoplasm] → KLMA 40375 peptide [nucleus] | several | - | - | -
export KLMA_40375 subunit from n | KLMA 40375 subunit [nucleus] → KLMA 40375 subunit [cytoplasm] | several | - | - | -
Importing KLMA_40422 into n | KLMA 40422 peptide [cytoplasm] → KLMA 40422 peptide [nucleus] | several | - | - | -
export KLMA_40422 subunit from n | KLMA 40422 subunit [nucleus] → KLMA 40422 subunit [cytoplasm] | several | - | - | -
Importing KLMA_40430 into n | KLMA 40430 peptide [cytoplasm] → KLMA 40430 peptide [nucleus] | several | - | - | -
export KLMA_40430 subunit from n | KLMA 40430 subunit [nucleus] → KLMA 40430 subunit [cytoplasm] | several | - | - | -
Importing KLMA_40431 into n | KLMA 40431 peptide [cytoplasm] → KLMA 40431 peptide [nucleus] | several | - | - | -
export KLMA_40431 subunit from n | KLMA 40431 subunit [nucleus] → KLMA 40431 subunit [cytoplasm] | several | - | - | -
Importing KLMA_40435 into n | KLMA 40435 peptide [cytoplasm] → KLMA 40435 peptide [nucleus] | several | - | - | -
export KLMA_40435 subunit from n | KLMA 40435 subunit [nucleus] → KLMA 40435 subunit [cytoplasm] | several | - | - | -
Importing KLMA_40500 into n | KLMA 40500 peptide [cytoplasm] → KLMA 40500 peptide [nucleus] | several | - | - | -
export KLMA_40500 subunit from n | KLMA 40500 subunit [nucleus] → KLMA 40500 subunit [cytoplasm] | several | - | - | -
Importing KLMA_40503 into n | KLMA 40503 peptide [cytoplasm] → KLMA 40503 peptide [nucleus] | several | - | - | -
export KLMA_40503 subunit from n | KLMA 40503 subunit [nucleus] → KLMA 40503 subunit [cytoplasm] | several | - | - | -
KLMA_40522 Signal peptidase | H2O [cytoplasm] + KLMA 40522 translocate 3 [cytoplasm] → KLMA_40522 [endoplasmic reticulum] + KLMA_40522_sp [endoplasmic reticulum] | several | - | - | -
KLMA_40522_OG_EROG_Pmt2p_Pmt5p_Pmt1p_Pmt6p_Pmt4p_Pmt3p_complex ER O-glycosylation | dolichyl D-mannosyl phosphate [endoplasmic reticulum] + KLMA_40522 [endoplasmic reticulum] → dolichyl phosphate[endoplasmic reticulum] + KLMA_40522_OG_M1 [endoplasmic reticulum] | several | - | - | -
KLMA_40522_OG_M1_ERNG_NG_OSTC_complex ER N-glycosylation | 2 Glucose(3)Mannose(9)GlucoseNAc(2)-PP-dolichol [endoplasmic reticulum] + KLMA_40522_OG_M1 [endoplasmic reticulum] → 2 dolichyl phosphate[endoplasmic reticulum] + KLMA_40522_OG_M1_G3M9 [endoplasmic reticulum] | several | - | - | -
KLMA_40522_OG_M1_ERNG_FLI_NG_Cwh41p_complex ER Glycan trimming I | 2 H2O[endoplasmic reticulum] + KLMA_40522_OG_M1_G3M9 [endoplasmic reticulum] → 2 D-glucose[endoplasmic reticulum] + KLMA_40522_OG_M1_G2M9 [endoplasmic reticulum] | several | - | - | -
KLMA_40522_OG_M1_ERNG_FLII_NG_Rot2p_complex ER Glycan trimming II | 2 H2O[endoplasmic reticulum] + KLMA_40522_OG_M1_G2M9 [endoplasmic reticulum] → 2 D-glucose[endoplasmic reticulum] + KLMA_40522_OG_M1_G1M9 [endoplasmic reticulum] | several | - | - | -
KLMA_40522_OG_M1_ERNG_FLIII_NG_Rot2p_complex ER Glycan trimming III | 2 H2O[endoplasmic reticulum] + KLMA_40522_OG_M1_G1M9 [endoplasmic reticulum] → 2 D-glucose[endoplasmic reticulum] + KLMA_40522_OG_M1_M9 [endoplasmic reticulum] | several | - | - | -
KLMA_40522_OG_M1_ERNG_FLIV_NG_Mns1p_complex ER demanosylation I | 2 H2O[endoplasmic reticulum] + KLMA_40522_OG_M1_M9 [endoplasmic reticulum] → 2 D-mannose [endoplasmic reticulum] + KLMA_40522_OG_M1_M8 [endoplasmic reticulum] | several | - | - | -
KLMA_40522_OG_M1_M8_s_COPII_normal_ERGL1A_sec_Sec12p_Sar1p_Sec23p_Sec24p_Erv29p_Bet1p_Bos1p_complex Pre budding complex forming for soluble proteins | H2O[endoplasmic reticulum] + GTP [endoplasmic reticulum] + KLMA_40522_OG_M1_M8 [endoplasmic reticulum] → H+[endoplasmic reticulum] + GDP [endoplasmic reticulum] + phosphate [endoplasmic reticulum] + KLMA_40522_OG_M1_M8_COP_coated [endoplasmic reticulum] | several | - | - | -
KLMA_40522_OG_M1_M8_COPII_common_ERGLA_Sec12p_Sar1p_Sec23p_Sec24p_Erv29p COPII formation | KLMA_40522_OG_M1_M8_COP_coated [endoplasmic reticulum] → KLMA 40522 OG M1 M8 COP coated [cytoplasm] | several | - | - | -
KLMA_40522_OG_M1_M8_COPII_common_ERGLA_Ypt1p_Uso1p_bug1p_Bet3p_Bet5p_Trs20p_Trs23p_Trs31p_Trs33p COPII fusion | H2O [cytoplasm] + GTP [cytoplasm] + KLMA 40522 OG M1 M8 COP coated [cytoplasm] → H+ [cytoplasm] + phosphate [cytoplasm] + GDP [cytoplasm] + KLMA 40522 OG M1 M8[Golgi] [Golgi] | several | - | - | -
KLMA 40522 OG M1 M9 ERAD misfold sec Kar2p complex | 24 H2O[endoplasmic reticulum] + 24 ATP [endoplasmic reticulum] + KLMA_40522_OG_M1_M9 [endoplasmic reticulum] → 24 H+[endoplasmic reticulum] + 24 phosphate [endoplasmic reticulum] + 24 ADP [endoplasmic reticulum] + KLMA_40522_OG_M1_M9_misf [endoplasmic reticulum] | several | - | - | -
KLMA_40522_export sp to cytosol | KLMA_40522_sp [endoplasmic reticulum] → KLMA 40522 sp [cytoplasm] | several | - | - | -
KLMA_40522_OG_M1_M9_Survaliancecplx formation of misfoled protein_Yos9p_Hrd1p_Hrd3p | 8 Ubiquitin for Transfer [cytoplasm] + KLMA_40522_OG_M1_M9_misf_G5 [endoplasmic reticulum] → 8 Ubiquitin [cytoplasm] + KLMA 40522 OG M1 M9 misf G6 [cytoplasm] | several | - | - | -
KLMA 40522 OG M1 M9 ERAD sec Dsk2p Rad23p Png1p Uba1p complex | KLMA 40522 OG M1 M9 misf G6 [cytoplasm] → 4 N-acetyl-alpha-D-glucosamine 1-phosphate [cytoplasm] + 15 D-mannose [endoplasmic reticulum] + KLMA 40522 misfolding [cytoplasm] | several | - | - | -
KLMA 40522 OG M1 M8 GNG G4 GOG G2 mature transportFromGolgiToOthercompartment | KLMA 40522 OG M1 M8 GNG G4 GOG G2 mature[Golgi] [Golgi] → KLMA 40522 folding [nucleus] | several | - | - | -
Importing KLMA_40546 into n | KLMA 40546 peptide [cytoplasm] → KLMA 40546 peptide [nucleus] | several | - | - | -
export KLMA_40546 subunit from n | KLMA 40546 subunit [nucleus] → KLMA 40546 subunit [cytoplasm] | several | - | - | -
Importing KLMA_40555 into n | KLMA 40555 peptide [cytoplasm] → KLMA 40555 peptide [nucleus] | several | - | - | -
export KLMA_40555 subunit from n | KLMA 40555 subunit [nucleus] → KLMA 40555 subunit [cytoplasm] | several | - | - | -
Importing KLMA_40579 into n | KLMA 40579 peptide [cytoplasm] → KLMA 40579 peptide [nucleus] | several | - | - | -
export KLMA_40579 subunit from n | KLMA 40579 subunit [nucleus] → KLMA 40579 subunit [cytoplasm] | several | - | - | -
Importing KLMA_40607 into n | KLMA 40607 peptide [cytoplasm] → KLMA 40607 peptide [nucleus] | several | - | - | -
export KLMA_40607 subunit from n | KLMA 40607 subunit [nucleus] → KLMA 40607 subunit [cytoplasm] | several | - | - | -
Importing KLMA_40619 into n | KLMA 40619 peptide [cytoplasm] → KLMA 40619 peptide [nucleus] | several | - | - | -
export KLMA_40619 subunit from n | KLMA 40619 subunit [nucleus] → KLMA 40619 subunit [cytoplasm] | several | - | - | -
Importing KLMA_50045 into n | KLMA 50045 peptide [cytoplasm] → KLMA 50045 peptide [nucleus] | several | - | - | -
export KLMA_50045 subunit from n | KLMA 50045 subunit [nucleus] → KLMA 50045 subunit [cytoplasm] | several | - | - | -
Importing KLMA_50057 into n | KLMA 50057 peptide [cytoplasm] → KLMA 50057 peptide [nucleus] | several | - | - | -
export KLMA_50057 subunit from n | KLMA 50057 subunit [nucleus] → KLMA 50057 subunit [cytoplasm] | several | - | - | -
Importing KLMA_50085 into n | KLMA 50085 peptide [cytoplasm] → KLMA 50085 peptide [nucleus] | several | - | - | -
export KLMA_50085 subunit from n | KLMA 50085 subunit [nucleus] → KLMA 50085 subunit [cytoplasm] | several | - | - | -
Importing KLMA_50119 into n | KLMA 50119 peptide [cytoplasm] → KLMA 50119 peptide [nucleus] | several | - | - | -
export KLMA_50119 subunit from n | KLMA 50119 subunit [nucleus] → KLMA 50119 subunit [cytoplasm] | several | - | - | -
Importing KLMA_50186 into n | KLMA 50186 peptide [cytoplasm] → KLMA 50186 peptide [nucleus] | several | - | - | -
export KLMA_50186 subunit from n | KLMA 50186 subunit [nucleus] → KLMA 50186 subunit [cytoplasm] | several | - | - | -
KLMA_50194 Signal peptidase | H2O [cytoplasm] + KLMA 50194 translocate 3 [cytoplasm] → KLMA_50194 [endoplasmic reticulum] + KLMA_50194_sp [endoplasmic reticulum] | several | - | - | -
KLMA_50194_ERNG_NG_OSTC_complex ER N-glycosylation | Glucose(3)Mannose(9)GlucoseNAc(2)-PP-dolichol [endoplasmic reticulum] + KLMA_50194 [endoplasmic reticulum] → dolichyl phosphate[endoplasmic reticulum] + KLMA_50194_G3M9 [endoplasmic reticulum] | several | - | - | -
KLMA_50194_ERNG_FLI_NG_Cwh41p_complex ER Glycan trimming I | H2O[endoplasmic reticulum] + KLMA_50194_G3M9 [endoplasmic reticulum] → D-glucose[endoplasmic reticulum] + KLMA_50194_G2M9 [endoplasmic reticulum] | several | - | - | -
KLMA_50194_ERNG_FLII_NG_Rot2p_complex ER Glycan trimming II | H2O[endoplasmic reticulum] + KLMA_50194_G2M9 [endoplasmic reticulum] → D-glucose[endoplasmic reticulum] + KLMA_50194_G1M9 [endoplasmic reticulum] | several | - | - | -
KLMA_50194_ERNG_FLIII_NG_Rot2p_complex ER Glycan trimming III | H2O[endoplasmic reticulum] + KLMA_50194_G1M9 [endoplasmic reticulum] → D-glucose[endoplasmic reticulum] + KLMA_50194_M9 [endoplasmic reticulum] | several | - | - | -
KLMA_50194_ERNG_FLIV_NG_Mns1p_complex ER demanosylation I | H2O[endoplasmic reticulum] + KLMA_50194_M9 [endoplasmic reticulum] → D-mannose [endoplasmic reticulum] + KLMA_50194_M8 [endoplasmic reticulum] | several | - | - | -
KLMA_50194_M8_COPII_TransM_ERGL1B_sec_Sec12p_Sar1p_Sec23p_Sec24p_Bet1p_Bos1p_complex Pre budding complex forming for soluble proteins | H2O[endoplasmic reticulum] + GTP [endoplasmic reticulum] + KLMA_50194_M8 [endoplasmic reticulum] → H+[endoplasmic reticulum] + GDP [endoplasmic reticulum] + phosphate [endoplasmic reticulum] + KLMA_50194_M8_COP_coated [endoplasmic reticulum] | several | - | - | -
KLMA_50194_M8_COPII_common_ERGLA_Sec12p_Sar1p_Sec23p_Sec24p_Erv29p COPII formation | KLMA_50194_M8_COP_coated [endoplasmic reticulum] → KLMA 50194 M8 COP coated [cytoplasm] | several | - | - | -
KLMA_50194_M8_COPII_common_ERGLA_Ypt1p_Uso1p_bug1p_Bet3p_Bet5p_Trs20p_Trs23p_Trs31p_Trs33p COPII fusion | H2O [cytoplasm] + GTP [cytoplasm] + KLMA 50194 M8 COP coated [cytoplasm] → H+ [cytoplasm] + phosphate [cytoplasm] + GDP [cytoplasm] + KLMA 50194 M8[Golgi] [Golgi] | several | - | - | -
KLMA 50194 M9 ERAD misfold sec Kar2p complex | 4 H2O[endoplasmic reticulum] + 4 ATP [endoplasmic reticulum] + KLMA_50194_M9 [endoplasmic reticulum] → 4 H+[endoplasmic reticulum] + 4 phosphate [endoplasmic reticulum] + 4 ADP [endoplasmic reticulum] + KLMA_50194_M9_misf [endoplasmic reticulum] | several | - | - | -
KLMA_50194_export sp to cytosol | KLMA_50194_sp [endoplasmic reticulum] → KLMA 50194 sp [cytoplasm] | several | - | - | -
KLMA_50194_M9_Survaliancecplx formation of misfoled protein_Yos9p_Hrd1p_Hrd3p | 8 Ubiquitin for Transfer [cytoplasm] + KLMA_50194_M9_misf_G5 [endoplasmic reticulum] → 8 Ubiquitin [cytoplasm] + KLMA 50194 M9 misf G6 [cytoplasm] | several | - | - | -
KLMA 50194 M9 ERAD sec Dsk2p Rad23p Png1p Uba1p complex | KLMA 50194 M9 misf G6 [cytoplasm] → 2 N-acetyl-alpha-D-glucosamine 1-phosphate [cytoplasm] + 7 D-mannose [endoplasmic reticulum] + KLMA 50194 misfolding [cytoplasm] | several | - | - | -